Methane metabolism in Anaerococcus prevotii DSM 20548
Subsystem of KBase model GCF_000024105.1, a genome-scale metabolic model of Anaerococcus prevotii DSM 20548. It holds 3 reactions and 4 genes.
The model file names no subsystems; reactions are grouped by the subsystem or pathway that their identifiers have in BiGG, VMH, KEGG or MetaCyc, so a group may be only a fragment of its pathway.

1. ATP:D-fructose-6-phosphate 1-phosphotransferase (rxn00545_c0), EC 2.7.1.11
   ATP + D-fructose-6-phosphate <-> ADP + H+ + D-fructose-1,6-bisphosphate  (cytosol)
   Genes: APRE_RS08140 and APRE_RS03525
   KEGG R00756

2. D-Fructose-1,6-bisphosphate 1-phosphohydrolase (rxn00549_c0), EC 3.1.3.11
   H2O + D-fructose-1,6-bisphosphate -> Phosphate + D-fructose-6-phosphate  (cytosol)
   Genes: APRE_RS02355
   KEGG R00762

3. D-fructose-1,6-bisphosphate D-glyceraldehyde-3-phosphate-lyase (glycerone-phosphate-forming) (rxn00786_c0), EC 4.1.2.13
   D-fructose-1,6-bisphosphate <-> Glycerone-phosphate + Glyceraldehyde3-phosphate  (cytosol)
   Genes: APRE_RS03875
   KEGG R01068

Genes: APRE_RS08140, APRE_RS03525, APRE_RS02355, APRE_RS03875